Organism: Mus musculus
Category: Metabolic
Propagated by homology from PW040380

Summary:
A triglyceride (TG, triacylglycerol, TAG, or triacylglyceride) is an ester derived from glycerol and three fatty acids. Triglycerides are the main constituents of body fat in humans and other animals, as well as vegetable fat. They are also present in the blood to enable the bidirectional transference of adipose fat and blood glucose from the liver, and are a major component of human skin oils. (Wikipedia) De novo biosynthesis of triglycerides is also known as the phosphatidic acid pathway, and it is mainly associated with the liver and adipose tissue. All membrane-localized enzymes are coloured dark green in the image. First, dihydroxyacetone phosphate (or glycerone phosphate) from glycolysis is used by the cytosolic enzyme glycerol-3-phosphate dehydrogenase [NAD(+)] to synthesize sn-glycerol 3-phosphate. Second, the mitochondrial outer membrane enzyme glycerol-3-phosphate acyltransferase esterifies an acyl-group to the sn-1 position of sn-glycerol 3-phosphate to form 1-acyl-sn-glycerol 3-phosphate (lysophosphatidic acid or LPA). The next three steps are localized to the endoplasmic reticulum membrane. The enzyme 1-acyl-sn-glycerol-3-phosphate acyltransferase converts LPA into phosphatidic acid (1,2-diacyl-sn-glycerol 3-phosphate) by esterifying an acyl-group to the sn-2 position of the glycerol backbone. Next, magnesium-dependent phosphatidate phosphatase catalyzes the conversion of phosphatidic acid into diacylglycerol. Last, the enzyme diacylglycerol O-acyltransferase synthesizes triacylglycerol from diacylglycerol and a fatty acyl-CoA.

Proteins:
Glycerol-3-phosphate dehydrogenase [NAD(+)], cytoplasmic (Gpd1, P13707)

Metabolites:
Anteisoheptadecanoyl-CoA; Anteisopentacosanoyl-CoA; Coenzyme A; DG(a-25:0/i-19:0/0:0); Dihydroxyacetone phosphate; Glycerol 3-phosphate; Hydrogen Ion; Isononadecanoyl-CoA; LysoPA(a-25:0/0:0); NAD; NADH; PA(a-25:0/i-19:0); Phosphate; TG(a-25:0/i-19:0/a-17:0); Water

Reactions among these elements:
1. Dihydroxyacetone phosphate + NADH => Glycerol 3-phosphate + NAD; catalyst: Glycerol-3-phosphate dehydrogenase [NAD(+)], cytoplasmic (Gpd1)
2. Anteisopentacosanoyl-CoA + Glycerol 3-phosphate => Coenzyme A + LysoPA(a-25:0/0:0); catalyst: Glycerol-3-phosphate acyltransferase (Gpam)
3. LysoPA(a-25:0/0:0) + Isononadecanoyl-CoA => Coenzyme A + PA(a-25:0/i-19:0); catalyst: 1-Acyl-sn-glycerol-3-phosphate acyltransferase (Agpat2)
4. PA(a-25:0/i-19:0) + Water => DG(a-25:0/i-19:0/0:0) + Phosphate; catalyst: Phosphatidate phosphatase (Lpin1)
5. DG(a-25:0/i-19:0/0:0) + Anteisoheptadecanoyl-CoA => TG(a-25:0/i-19:0/a-17:0) + Coenzyme A; catalyst: Diacylglycerol O-acyltransferase

Pathway: De Novo Triacylglycerol Biosynthesis TG(a-25:0/i-19:0/a-17:0) (PW148871)